Propanoate metabolism in Alloprevotella tannerae ATCC 51259
Subsystem of 626522.3 (emmamglass/bacterialvaginosis_interactions), a genome-scale metabolic model of Alloprevotella tannerae ATCC 51259. It holds 4 reactions and 4 genes.
The model file names no subsystems; reactions are grouped by the subsystem or pathway that their identifiers have in BiGG, VMH, KEGG or MetaCyc, so a group may be only a fragment of its pathway.
Identifiers like pfus:ADJ77_13040 are KEGG genes, often of other species, which seem to stand in for this genome's matching genes.

1. 2-Oxobutanoate formate lyase, EC 2.3.1.-, 2.3.1.54
   2-Oxobutyrate + CoA <-> Formate + Propionyl-CoA  (cytosol)
   Genes: pfus:ADJ77_13040

2. PTAALT-RXN, EC 2.3.1.-, 2.3.1.222, 2.3.1.8
   Propionyl-CoA + Phosphate <-> CoA + Propionyl phosphate  (cytosol)
   Genes: peo:AS203_00185

3. ATP:propanoate phosphotransferase, EC 2.7.2.1, 2.7.2.15
   Propionate + ATP <-> ADP + Propionyl phosphate  (cytosol)
   Genes: alq:C7Y71_011400

4. Malonyl-Coa:Pyruvate Carboxytransferase, EC 2.1.3.1
   Malonyl-CoA + Pyruvate <-> Acetyl-CoA + Oxaloacetate  (cytosol)
   Genes: ars:ADJ73_02380

Genes: peo:AS203_00185, pfus:ADJ77_13040, ars:ADJ73_02380, alq:C7Y71_011400